Amino acids and related molecules in an organism or community that the file does not name
Subsystem of 5C01 (sirno/niche_expansion_data), a genome-scale metabolic model of an organism or community that the file does not name. It holds 17 reactions and 11 genes.
The model file names no subsystems; reactions are grouped by the subsystem or pathway that their identifiers have in BiGG, VMH, KEGG or MetaCyc, so a group may be only a fragment of its pathway.

1. Tetrahydrodipicolinate acetyltransferase (APATi), EC 2.3.1.-, 2.3.1.89
   Acetyl-CoA + H2O + 2,3,4,5-Tetrahydrodipicolinate => CoA + N Acetyl L 2 amino 6 oxopimelate  (cytosol)

2. Acetyl L L diaminopimelate aminotransferase (APTA1i)
   L-Glutamate + N Acetyl L 2 amino 6 oxopimelate => 2-Oxoglutarate + N6 Acetyl LL 2 6 diaminopimelate  (cytosol)
   Genes: SEED_fig_1060_9_peg_523

3. N6 acetyl LL 2 6 diaminoheptanedioate amidohydrolase (ADPDA)
   H2O + N6 Acetyl LL 2 6 diaminopimelate <=> LL-2,6-Diaminoheptanedioate + Acetate  (cytosol)
   Genes: SEED_fig_1060_9_peg_4666

4. Arginase (ARGN_1), EC 3.5.3.1
   L-Arginine + H2O => Urea + L Ornithine  (cytosol)
   Genes: SEED_fig_1060_9_peg_2170

5. Ornithine carbamoyltransferase (OCBT_1), EC 2.1.3.3
   Carbamoyl phosphate + L Ornithine <=> L-Citrulline + H+ + Phosphate  (cytosol)
   Genes: SEED_fig_1060_9_peg_1726

6. Dihydroxy acid dehydratase  2 3 dihydroxy 3 methylpentanoate (DHAD3)
   (R)-2,3-Dihydroxy-3-methylpentanoate => H2O + R 2 Oxo 3 methylpentanoate  (cytosol)
   Genes: SEED_fig_1060_9_peg_3289

7. Isoleucine dehydrogenase (ILEDHr), EC 1.4.1.20, 1.4.1.9
   H2O + L-Isoleucine + NAD+ <=> H+ + NADH + Ammonium + R 2 Oxo 3 methylpentanoate  (cytosol)
   Genes: SEED_fig_1060_9_peg_4629

8. Gamma glutamyltransferase (GGTAe2), EC 3.4.19, 3.4.19.13
   Reduced glutathione + H2O <=> Cys-Gly + L-Glutamate  (extracellular space)
   Genes: SEED_fig_1060_9_peg_1621

9. Histidinol phosphate transaminase (HSTPTr), EC 2.6.1.9
   L-Glutamate + 3-(Imidazol-4-yl)-2-oxopropyl phosphate => 2-Oxoglutarate + H+ + L-Histidinol phosphate  (cytosol)
   Genes: SEED_fig_1060_9_peg_320

10. Methylmalonate semialdehyde dehydrogenase  acylating (MMSDHir)
   CoA + NAD+ + S Methylmalonate semialdehyde => CO2 + NADH + Propanoyl-CoA  (cytosol)

11. Sulfinoalanine decarboxylase (SALADC2), EC 4.1.1.15, 4.1.1.29
   L-Cysteate => CO2 + Taurine  (cytosol)

12. O succinylhomoserine lyase  methanethiol (SHSL3), EC 4.2.99.9
   O-Succinyl-L-homoserine + Methanethiol => H+ + L-Methionine + Succinate  (cytosol)

13. L methionine R oxide  H2O2 (METSR_R2)
   Hydrogen peroxide + L-Methionine => H2O + L methionine R oxide  (cytosol)
   Genes: SEED_fig_1060_9_peg_4064

14. L methionine R oxide reductase  trdrd (METSR_R1)
   Reduced thioredoxin + L methionine R oxide => H2O + L-Methionine + Oxidized thioredoxin  (cytosol)
   Genes: SEED_fig_1060_9_peg_4064

15. L methionine S oxide reductase  H2O2 (METSR_S2)
   Hydrogen peroxide + L-Methionine => H2O + L Methionine S oxide  (cytosol)
   Genes: SEED_fig_1060_9_peg_3988

16. L methionine S oxide reductase  trdrd (METSR_S1), EC 1.8.4.13, 1.8.4.14
   Reduced thioredoxin + L Methionine S oxide => H2O + L-Methionine + Oxidized thioredoxin  (cytosol)
   Genes: SEED_fig_1060_9_peg_3988

17. Tryptophanase  L cysteine (TRPAS1), EC 4.4.1.1, 4.4.1.28, 4.4.1.8
   L-Cysteine + H2O => H+ + Hydrogen sulfide + Ammonium + Pyruvate  (cytosol)
   Genes: SEED_fig_1060_9_peg_4239

Genes: SEED_fig_1060_9_peg_4666, SEED_fig_1060_9_peg_523, SEED_fig_1060_9_peg_2170, SEED_fig_1060_9_peg_3289, SEED_fig_1060_9_peg_1621, SEED_fig_1060_9_peg_320, SEED_fig_1060_9_peg_4629, SEED_fig_1060_9_peg_4064, SEED_fig_1060_9_peg_3988, SEED_fig_1060_9_peg_1726, SEED_fig_1060_9_peg_4239